One subsystem of Context-specific HBEC model from Recon3D via FASTCORE (MSBIDynamics/HMPV-Host-VBOF), a genome-scale metabolic model of Homo sapiens: 3 reactions and 3 genes.
The model file names no subsystems; reactions are grouped by the subsystem or pathway that their identifiers have in BiGG, VMH, KEGG or MetaCyc, so a group may be only a fragment of its pathway.

1. Succinate-semialdehyde:NAD+ oxidoreductase, mitochondria, EC 1.2.1.16, 1.2.1.24
   H2O + NAD+ + Succinic semialdehyde <=> 2 H+ + NADH + Succinate  (mitochondria)
   Genes: ALDH5A1
   Rhea 13218, 13219; KEGG R00713; MetaNetX MNXR104540

2. Glutamine synthetase, EC 6.3.1.2
   ATP + L-Glutamate + Ammonium => ADP + L-Glutamine + H+ + Phosphate  (cytosol)
   Genes: GLUL or LGSN
   Rhea 16172, 16171; KEGG R00253; MetaNetX MNXR100024

3. Formation of 4-Hydroxy-Butyrate
   H+ + NADH + Succinic semialdehyde => 4-Hydroxy-Butyrate + NAD+  (mitochondria)

Genes: ALDH5A1, GLUL, LGSN

Subsystem: Glutamate metabolism